One subsystem of AGORA2 Streptococcus agalactiae FSL S3 128, a genome-scale metabolic model of Streptococcus agalactiae FSL S3 128, version 2.01: 174 reactions and 3 genes.

1. 1-hydroxy S-ibuprofen beta-glucuronidase
   1-hydroxy S-ibuprofen-glucuronide + H2O -> 1-hydroxy S-ibuprofen + D-glucuronate + H+  (cytosol)
   Genes: 1154791.3.262_56.peg

2. 1-OH-midazolam-glucuronide beta-glucuronidase
   1-OH-midazolam-glucuronide + H2O -> 1-OH-midazolam + D-glucuronate  (cytosol)
   Genes: 1154791.3.262_56.peg

3. 2-hydroxy-atorvastatin-acyl-glucuronide beta-glucuronidase
   2-hydroxy-atorvastatin-acyl-glucuronide + H2O -> 2-hydroxy-atorvastatin-acid / ortho-hydroxy-atorvastatin acid + D-glucuronate + H+  (cytosol)
   Genes: 1154791.3.262_56.peg

4. 2-hydroxy-atorvastatin-lactone-glucuronide beta-glucuronidase
   2-hydroxy-atorvastatin-lactone-glucuronide + H2O -> 2-hydroxy-atorvastatin-lactone / ortho-hydroxy-atorvastatin lactone + D-glucuronate  (cytosol)
   Genes: 1154791.3.262_56.peg

5. 2-hydroxy-S-ibuprofen beta-glucuronidase
   2-hydroxy S-ibuprofen-glucuronide + H2O -> 2-hydroxy-S-ibuprofen + D-glucuronate + H+  (cytosol)
   Genes: 1154791.3.262_56.peg

6. 2-Hydroxy Carbamazepine Glucuronide beta-glucuronidase
   2-Hydroxy Carbamazepine Glucuronide + H2O -> 2-Hydroxycarbamazepine + D-glucuronate  (cytosol)
   Genes: 1154791.3.262_56.peg

7. 2-Hydroxymetronidazole Glucuronide beta-glucuronidase
   2-Hydroxymetronidazole Glucuronide + H2O -> 2-Hydroxymetronidazole + D-glucuronate  (cytosol)
   Genes: 1154791.3.262_56.peg

8. 3-hydroxy S-ibuprofen beta-glucuronidase
   3-hydroxy S-ibuprofen-glucuronide + H2O -> 3-hydroxy S-ibuprofen + D-glucuronate + H+  (cytosol)
   Genes: 1154791.3.262_56.peg

9. 3-Hydroxy Carbamazepine Glucuronide beta-glucuronidase
   3-Hydroxy Carbamazepine Glucuronide + H2O -> 3-Hydroxycarbamazepine + D-glucuronate  (cytosol)
   Genes: 1154791.3.262_56.peg

10. 3-Hydroxydesloratadine Glucuronide beta-glucuronidase
   3-Hydroxydesloratadine Glucuronide + H2O -> 3-Hydroxydesloratadine + D-glucuronate  (cytosol)
   Genes: 1154791.3.262_56.peg

11. 3-Hydroxy N-Desethylamiodarone Glucuronide (3-Hydroxy_MDEA_Glc) (M15) beta-glucuronidase
   3-Hydroxy N-Desethylamiodarone Glucuronide (3-Hydroxy_MDEA_Glc) (M15) + H2O -> 3-Hydroxy N-Desethylamiodarone (3-Hydroxy_MDEA) (M8) + D-glucuronate  (cytosol)
   Genes: 1154791.3.262_56.peg

12. 3-Hydroxymorphinan O-Glucuronide beta-glucuronidase
   3-Hydroxymorphinan O-Glucuronide + H2O -> 3-Hydroxymorphinan + D-glucuronate  (cytosol)
   Genes: 1154791.3.262_56.peg

13. 4-Dehydroxytempol 1-O-Glucuronide beta-glucuronidase
   4-Dehydroxytempol 1-O-Glucuronide + H2O -> 4-Dehydroxytempol + D-glucuronate + H+  (cytosol)
   Genes: 1154791.3.262_56.peg

14. 4-OH-midazolam-glucuronide beta-glucuronidase
   4-OH-midazolam-glucuronide + H2O -> 4-OH-midazolam + D-glucuronate  (cytosol)
   Genes: 1154791.3.262_56.peg

15. 4-Hydroxydiclofenac Glucuronide beta-glucuronidase
   4-Hydroxydiclofenac Glucuronide + H2O -> 4-Hydroxydiclofenac + D-glucuronate + H+  (cytosol)
   Genes: 1154791.3.262_56.peg

16. 4-Hydroxybenzyl Ketoprofen Glucuronide beta-glucuronidase
   4-Hydroxybenzyl Ketoprofen Glucuronide + H2O -> 4-Hydroxybenzyl Ketoprofen + D-glucuronate + H+  (cytosol)
   Genes: 1154791.3.262_56.peg

17. 4-Hydroxy Levamisole Glucuronide beta-glucuronidase
   4-Hydroxy Levamisole Glucuronide + H2O -> 4-Hydroxy Levamisole (M1) + D-glucuronate  (cytosol)
   Genes: 1154791.3.262_56.peg

18. 4-Hydroxymethamphetamine Glucuronide beta-glucuronidase
   4-Hydroxymethamphetamine Glucuronide + H2O -> 4-Hydroxymethamphetamine + D-glucuronate + H+  (cytosol)
   Genes: 1154791.3.262_56.peg

19. 4-Hydroxypropranolol Glucuronide beta-glucuronidase
   4-Hydroxypropranolol Glucuronide + H2O -> 4-Hydroxypropanolol + D-glucuronate  (cytosol)
   Genes: 1154791.3.262_56.peg

20. 4-Hydroxy Triazolam Glucuronide beta-glucuronidase
   4-Hydroxy Triazolam Glucuronide + H2O -> 4-Hydroxytriazolam + D-glucuronate  (cytosol)
   Genes: 1154791.3.262_56.peg

21. 4-Hydroxyvoriconazole Glucuronide beta-glucuronidase
   4-Hydroxyvoriconazole Glucuronide + H2O -> 4-Hydroxyvoriconazole + D-glucuronate + H+  (cytosol)
   Genes: 1154791.3.262_56.peg

22. 5-hydroxy-fluvastatin-glucuronide beta-glucuronidase
   5-hydroxy-fluvastatin-glucuronide + H2O -> 5-hydroxy-fluvastatin + D-glucuronate  (cytosol)
   Genes: 1154791.3.262_56.peg

23. 5-Hydroxy-Sulfapyridine-O-Glucuronide beta-glucuronidase
   5-Hydroxy-Sulfapyridine-O-Glucuronide + H2O -> 5-Hydroxy-Sulfapyridine + D-glucuronate + H+  (cytosol)
   Genes: 1154791.3.262_56.peg

24. 6-beta-OH-gliclazide-glucuronide beta-glucuronidase
   6-beta-OH-gliclazide-glucuronide + H2O -> 6-beta-OH-gliclazide + D-glucuronate  (cytosol)
   Genes: 1154791.3.262_56.peg

25. 6-hydroxy-fluvastatin-glucuronide beta-glucuronidase
   6-hydroxy-fluvastatin-glucuronide + H2O -> 6-hydroxy-fluvastatin + D-glucuronate  (cytosol)
   Genes: 1154791.3.262_56.peg

26. 7-beta-OH-gliclazide beta-glucuronidase
   7-beta-OH-gliclazide-glucuronide + H2O -> 7-beta-OH-gliclazide + D-glucuronate  (cytosol)
   Genes: 1154791.3.262_56.peg

27. 7-hydroxy-Efavirenz Glucuronide beta-glucuronidase
   7-hydroxy-Efavirenz Glucuronide + H2O -> 7-hydroxy-Efavirenz + D-glucuronate + H+  (cytosol)
   Genes: 1154791.3.262_56.peg

28. 8 14-Dihydroxyefavirenz Glucuronide beta-glucuronidase
   8,14-Dihydroxyefavirenz Glucuronide + H2O -> 8,14-Dihydroxyefavirenz + D-glucuronate + H+  (cytosol)
   Genes: 1154791.3.262_56.peg

29. 8-hydroxy-Efavirenz Glucuronide beta-glucuronidase
   8-hydroxy-Efavirenz Glucuronide + H2O -> 8-hydroxy-Efavirenz + D-glucuronate + H+  (cytosol)
   Genes: 1154791.3.262_56.peg

30. Acetaminophen glucuronide beta-glucuronidase
   Acetaminophen glucuronide + H2O -> acetaminophen/ paracetamol + D-glucuronate  (cytosol)
   Genes: 1154791.3.262_56.peg

31. Acetaminophen Glucuronide beta-glucuronidase
   Acetaminophen Glucuronide + H2O -> acetaminophen/ paracetamol + D-glucuronate  (cytosol)
   Genes: 1154791.3.262_56.peg

32. Acetyl 4-Aminobenzoylglycine Glucuronide beta-glucuronidase
   Acetyl 4-Aminobenzoylglycine Glucuronide + H2O -> Acetyl 4-Aminobenzoylglycine + D-glucuronate  (cytosol)
   Genes: 1154791.3.262_56.peg

33. 4-Hydroxyalprazolam Glucuronide beta-glucuronidase
   4-Hydroxyalprazolam Glucuronide + H2O -> 4-Hydroxyalprazolam + D-glucuronate  (cytosol)
   Genes: 1154791.3.262_56.peg

34. Alpha-Hydroxyalprazolam Glucuronide beta-glucuronidase
   Alpha-Hydroxyalprazolam Glucuronide + H2O -> Alpha-Hydroxyalprazolam + D-glucuronate  (cytosol)
   Genes: 1154791.3.262_56.peg

35. Desmethylalfentanil Glucuronide (AM14 Glucuronide) beta-glucuronidase
   Desmethylalfentanil Glucuronide (AM14 Glucuronide) + H2O -> Desmethylalfentanil (AM14) + D-glucuronate + H+  (cytosol)
   Genes: 1154791.3.262_56.peg

36. AM1c-glucuronide (cyclosporine) beta-glucuronidase
   AM1c-glucuronide (cyclosporine) + H2O -> AM1c (cyclosporine) + D-glucuronate  (cytosol)
   Genes: 1154791.3.262_56.peg

37. N-(4-Hydroxyphenyl)Propanamide Glucuronide (AM5 Glucuronide) beta-glucuronidase
   N-(4-Hydroxyphenyl)Propanamide Glucuronide (AM5 Glucuronide) + H2O -> N-(4-Hydroxyphenyl)Propanamide (AM5) + D-glucuronate + H+  (cytosol)
   Genes: 1154791.3.262_56.peg

38. Desmethylnoralfentanil Glucuronide (AM6 Glucuronide) beta-glucuronidase
   Desmethylnoralfentanil Glucuronide (AM6 Glucuronide) + H2O -> Desmethylnoralfentanil (AM6) + D-glucuronate + H+  (cytosol)
   Genes: 1154791.3.262_56.peg

39. Carboxylamiodarone Glucuronide (M19) beta-glucuronidase
   Carboxylamiodarone Glucuronide (M19) + H2O -> Carboxylamiodarone (M12) + D-glucuronate + H+  (cytosol)
   Genes: 1154791.3.262_56.peg

40. Amiodarone Glucuronide (M16) beta-glucuronidase
   Amiodarone Glucuronide (M16) + H2O -> Amiodarone + D-glucuronate + H+  (cytosol)
   Genes: 1154791.3.262_56.peg

41. Amantadine M6 Glucuronide beta-glucuronidase
   Amantadine M6 Glucuronide + H2O -> Oxidation Product Of M3 M6 + D-glucuronate  (cytosol)
   Genes: 1154791.3.262_56.peg

42. 4-Aminobenzoylglycine Glucuronide beta-glucuronidase
   4-Aminobenzoylglycine Glucuronide + H2O -> 4-Aminobenzoylglycine + D-glucuronate  (cytosol)
   Genes: 1154791.3.262_56.peg

43. atorvastatin-acyl-glucuronide / G2 beta-glucuronidase
   atorvastatin-acyl-glucuronide / G2 -> atorvastatin-lactone + D-glucuronate  (cytosol)
   Genes: 1154791.3.262_56.peg

44. atorvastatin-ether-glucuronide -G1 beta-glucuronidase
   atorvastatin-ether-glucuronide -G1 + 2 H2O -> atorvastatin-acid + 2 D-glucuronate  (cytosol)
   Genes: 1154791.3.262_56.peg

45. atorvastatin-lactone-ether-glucuronide / G3 beta-glucuronidase
   atorvastatin-lactone-ether-glucuronide / G3 + H2O -> atorvastatin-lactone + D-glucuronate  (cytosol)
   Genes: 1154791.3.262_56.peg

46. Bis-(P-Hydroxy-Phenyl)-Pyridyl-2-Methane Glucuronide beta-glucuronidase
   Bis-(P-Hydroxy-Phenyl)-Pyridyl-2-Methane Glucuronide + H2O -> (Bis-(P-Hydroxyphenyl)-Pyridyl-2-Methane + D-glucuronate + H+  (cytosol)
   Genes: 1154791.3.262_56.peg

47. BILR M10 beta-glucuronidase
   BILR M10 + H2O -> BILR 355 + D-glucuronate + H+  (cytosol)
   Genes: 1154791.3.262_56.peg

48. BILR M12 beta-glucuronidase
   BILR M12 + H2O -> BILR M7 + D-glucuronate + H+  (cytosol)
   Genes: 1154791.3.262_56.peg

49. BILR M15 beta-glucuronidase
   BILR M15 + H2O -> BILR M14 + D-glucuronate + H+  (cytosol)
   Genes: 1154791.3.262_56.peg

50. BILR M16 beta-glucuronidase
   BILR M16 + H2O -> BILR 355 + D-glucuronate + H+  (cytosol)
   Genes: 1154791.3.262_56.peg

51. Bosentan Glucuronide beta-glucuronidase
   Bosentan Glucuronide + H2O -> Bosentan + D-glucuronate + H+  (cytosol)
   Genes: 1154791.3.262_56.peg

52. Benzoic Acid Glucuronide beta-glucuronidase
   Benzoic Acid Glucuronide + H2O -> benzoate + D-glucuronate + H+  (cytosol)
   Genes: 1154791.3.262_56.peg

53. S-carboxy ibuprofen beta-glucuronidase
   S-carboxy ibuprofen glucuronide + H2O -> S-carboxy ibuprofen + D-glucuronate + H+  (cytosol)
   Genes: 1154791.3.262_56.peg

54. Carbamazepine Glucuronide beta-glucuronidase
   Carbamazepine Glucuronide + H2O -> Carbamazepine + D-glucuronate  (cytosol)
   Genes: 1154791.3.262_56.peg

55. CD6168 Glucuronide beta-glucuronidase
   CD6168 Glucuronide + H2O -> CD6168 + D-glucuronate + 2 H+  (cytosol)
   Genes: 1154791.3.262_56.peg

56. Chloramphenicol 3-Glucuronide beta-glucuronidase
   Chloramphenicol 3-Glucuronide + H2O -> Chloramphenicol + D-glucuronate  (cytosol)
   Genes: 1154791.3.262_56.peg

57. Chloramphenicol Microbiota nitroreduction
   Chloramphenicol + H+ + NADPH <-> H2O + NADP+ + Nitrosochloramphenicol  (cytosol)
   Genes: 1154791.3.649.peg

58. Carboxycelecoxib Glucuronide beta-glucuronidase
   Carboxycelecoxib Glucuronide + H2O -> Carboxycelecoxib + D-glucuronate + H+  (cytosol)
   Genes: 1154791.3.262_56.peg

59. Celecoxib Glucuronide beta-glucuronidase
   Celecoxib Glucuronide + H2O -> Celecoxib + D-glucuronate  (cytosol)
   Genes: 1154791.3.262_56.peg

60. Clopidogrel Acyl-Beta-D-Glucuronide beta-glucuronidase
   Clopidogrel Acyl-Beta-D-Glucuronide + H2O -> Clopidogrel Carboxylic Acid + D-glucuronate  (cytosol)
   Genes: 1154791.3.262_56.peg

61. cerivastatin-M1-glucuronide beta-glucuronidase
   cerivastatin-M1-glucuronide + H2O -> cerivastatin-M1 + D-glucuronate  (cytosol)
   Genes: 1154791.3.262_56.peg

62. cerivastatin-M23-glucuronide beta-glucuronidase
   cerivastatin-M23-glucuronide + H2O -> cerivastatin-M23 + D-glucuronate  (cytosol)
   Genes: 1154791.3.262_56.peg

63. Clonazepam Microbiota nitroreduction
   Clonazepam + 3 H+ + 3 NADPH <-> 7-Aminoclonazepam + 2 H2O + 3 NADP+  (cytosol)
   Genes: 1154791.3.649.peg

64. Deaminated Amiodarone Glucuronide (M14) beta-glucuronidase
   Deaminated Amiodarone Glucuronide (M14) + H2O -> Deaminated Amiodarone (M5) + D-glucuronate  (cytosol)
   Genes: 1154791.3.262_56.peg

65. Diclofenac Acyl Glucuronide beta-glucuronidase
   Diclofenac Acyl Glucuronide + H2O -> Diclofenac + D-glucuronate + H+  (cytosol)
   Genes: 1154791.3.262_56.peg

66. Di-N-Desethylamiodarone Glucuronide Conjugate (DDEA_Glc) beta-glucuronidase
   Di-N-Desethylamiodarone Glucuronide Conjugate (DDEA_Glc) + H2O -> Di-N-Desethylamiodarone (DDEA) + D-glucuronate  (cytosol)
   Genes: 1154791.3.262_56.peg

67. Desmethylastemozole Glucuronide beta-glucuronidase
   Desmethylastemozole Glucuronide + H2O -> Desmethylastemizole + D-glucuronate  (cytosol)
   Genes: 1154791.3.262_56.peg

68. Cytidine Deaminase (Gemcitabine)
   Gemcitabine + H2O + H+ -> 2,2-Difluorodeoxyuridine + Ammonium  (cytosol)
   Genes: 1154791.3.903.peg

69. Digoxin 16-Glucuronide beta-glucuronidase
   Digoxin 16-Glucuronide + H2O -> Digoxin + D-glucuronate + H+  (cytosol)
   Genes: 1154791.3.262_56.peg

70. Deleobuvir Glucuronide beta-glucuronidase
   Deleobuvir Glucuronide + H2O -> Deleobuvir + D-glucuronate + 2 H+  (cytosol)
   Genes: 1154791.3.262_56.peg

71. Donepezil Metabolite M11 beta-glucuronidase
   Donepezil Metabolite M11 + H2O -> 6-O-Desmethyldonepezil + D-glucuronate  (cytosol)
   Genes: 1154791.3.262_56.peg

72. Donepezil Metabolite M12 beta-glucuronidase
   Donepezil Metabolite M12 + H2O -> 5-O-Desmethyl Donepezil + D-glucuronate  (cytosol)
   Genes: 1154791.3.262_56.peg

73. Donepezil Metabolite M13 beta-glucuronidase
   Donepezil Metabolite M13 + H2O -> Donepezil Metabolite M9 + D-glucuronate  (cytosol)
   Genes: 1154791.3.262_56.peg

74. Donepezil Metabolite M14 beta-glucuronidase
   Donepezil Metabolite M14 + H2O -> Donepezil Metabolite M9 + D-glucuronate  (cytosol)
   Genes: 1154791.3.262_56.peg

75. Etravarine Dihydroxylated Glucuronide beta-glucuronidase
   Etravarine Dihydroxylated Glucuronide + H2O -> Etravarine Dihydroxylated (M4, M5, M6) + D-glucuronate + H+  (cytosol)
   Genes: 1154791.3.262_56.peg

76. Dihydroxyvoriconazole Glucuronide beta-glucuronidase
   Dihydroxyvoriconazole Glucuronide + H2O -> Dihydroxyvoriconazole + D-glucuronate + H+  (cytosol)
   Genes: 1154791.3.262_56.peg

77. Dextrorphan O-Glucuronide beta-glucuronidase
   Dextrorphan O-Glucuronide + H2O -> Dextrorphan + D-glucuronate + H+  (cytosol)
   Genes: 1154791.3.262_56.peg

78. Efavirenz Glucuronide beta-glucuronidase
   Efavirenz Glucuronide + H2O -> Efavirenz + D-glucuronate + H+  (cytosol)
   Genes: 1154791.3.262_56.peg

79. Eltrombopag Glucuronide (M2) beta-glucuronidase
   Eltrombopag Glucuronide (M2) + H2O -> Eltrombopag + D-glucuronate + H+  (cytosol)
   Genes: 1154791.3.262_56.peg

80. Eltrombopag M4 (Glucuronide Conjugate) beta-glucuronidase
   Eltrombopag M4 (Glucuronide Conjugate) + H2O -> D-glucuronate + H+ + Sb_Y (Intermediate Of M4)  (cytosol)
   Genes: 1154791.3.262_56.peg

81. Estradiol-17-glucuronide beta-glucuronidase
   17beta-estradiol 3-glucosiduronic acid + H2O -> Estradiol c + D-glucuronate + H+  (cytosol)
   Genes: 1154791.3.262_56.peg

82. Estriol-16-glucuronide beta-glucuronidase
   16-Glucuronide-estriol + H2O -> Estriol c + D-glucuronate + H+  (cytosol)
   Genes: 1154791.3.262_56.peg

83. Estrone-3-glucuronide beta-glucuronidase
   estrone 3-glucosiduronic acid + H2O -> Estrone cytosol + D-glucuronate + H+  (cytosol)
   Genes: 1154791.3.262_56.peg

84. Ezetimibe Glucuronide beta-glucuronidase
   Ezetimibe Glucuronide + H2O -> Ezetimibe + D-glucuronate  (cytosol)
   Genes: 1154791.3.262_56.peg

85. fluvstatin-glucuronide beta-glucuronidase
   fluvstatin-glucuronide + H2O -> fluvastatin + D-glucuronate  (cytosol)
   Genes: 1154791.3.262_56.peg

86. des-isopropyl-dihydro-fluvastatin-tetranor-glucuronide beta-glucuronidase
   des-isopropyl-dihydro-fluvastatin-tetranor-glucuronide + H2O -> des-isopropyl-dihydro-fluvastatin-tetranor + D-glucuronate  (cytosol)
   Genes: 1154791.3.262_56.peg

87. Galantamine Glucuronide beta-glucuronidase
   Galantamine Glucuronide + H2O -> D-glucuronate + Galantamine  (cytosol)
   Genes: 1154791.3.262_56.peg

88. Gemfibrozil 1-O-Beta-Glucuronide beta-glucuronidase
   Gemfibrozil 1-O-Beta-Glucuronide + H2O -> D-glucuronate + Gemfibrozil + H+  (cytosol)
   Genes: 1154791.3.262_56.peg

89. M3 Glucuronide beta-glucuronidase
   M3 Glucuronide + H2O -> D-glucuronate + Gemfibrozil M3 (Benzoic Acid Metabolite) + H+  (cytosol)
   Genes: 1154791.3.262_56.peg

90. M2 Glucuronide beta-glucuronidase
   M2 Glucuronide + H2O -> D-glucuronate + Gemfibrozil M2 (Benzyl Alcohol Metabolite) + H+  (cytosol)
   Genes: 1154791.3.262_56.peg

91. M1 Glucuronide beta-glucuronidase
   M1 Glucuronide + H2O -> D-glucuronate + Gemfibrozil M1 (4-Ring Hydroxylated Metabolite) + H+  (cytosol)
   Genes: 1154791.3.262_56.peg

92. glucuronide-thiomethyl-acetaminophen conjugate beta-glucuronidase
   glucuronide-thiomethyl-acetaminophen conjugate + H2O -> D-glucuronate + thiomethyl-conjugate-acetaminophen  (cytosol)
   Genes: 1154791.3.262_56.peg

93. Hesperetin 3 7-Diglucuronide beta-glucuronidase
   H2O + Hesperetin 3,7-Diglucuronide -> D-glucuronate + Hesperetin 7-O-Glucuronide (Aglycone Of Hesperidin)  (cytosol)
   Genes: 1154791.3.262_56.peg

94. Hesperetin 7-O-Glucuronide (Aglycone Of Hesperidin) beta-glucuronidase
   H2O + Hesperetin 7-O-Glucuronide (Aglycone Of Hesperidin) -> D-glucuronate + Hesperetin  (cytosol)
   Genes: 1154791.3.262_56.peg

95. Hesperetin 3 7-Diglucuronide beta-glucuronidase
   H2O + Hesperetin 3,7-Diglucuronide -> D-glucuronate + Hesperetin 3-O-Glucuronide (Aglycone Of Hesperidin)  (cytosol)
   Genes: 1154791.3.262_56.peg

96. Hesperetin 3-O-Glucuronide (Aglycone Of Hesperidin) beta-glucuronidase
   H2O + Hesperetin 3-O-Glucuronide (Aglycone Of Hesperidin) -> D-glucuronate + Hesperetin  (cytosol)
   Genes: 1154791.3.262_56.peg

97. Hesperetin 3-O-Glucuronide 7-Sulfate beta-glucuronidase
   H2O + Hesperetin 3-O-Glucuronide 7-Sulfate -> D-glucuronate + H+ + Hesperetin 7-O-Sulfate  (cytosol)
   Genes: 1154791.3.262_56.peg

98. Hesperetin 7-O-Glucuronide 3-Sulfate beta-glucuronidase
   H2O + Hesperetin 7-O-Glucuronide 3-Sulfate -> D-glucuronate + H+ + Hesperetin 3-O-Sulfate  (cytosol)
   Genes: 1154791.3.262_56.peg

99. ibuprofen acyl glucuronide beta-glucuronidase
   H2O + ibuprofen acyl glucuronide -> D-glucuronate + H+ + ibuprofen-S  (cytosol)
   Genes: 1154791.3.262_56.peg

100. Indomethacin Glucuronide beta-glucuronidase
   H2O + Indomethacin Glucuronide -> D-glucuronate + H+ + Indomethacin  (cytosol)
   Genes: 1154791.3.262_56.peg

101. Indanyl Glucuronide M1 beta-glucuronidase
   H2O + Indanyl Glucuronide M1 -> D-glucuronate + H+ + Indinavir  (cytosol)
   Genes: 1154791.3.262_56.peg

102. Isosorbide 5-Mononitrate 2-Beta-D-Glucuronide beta-glucuronidase
   H2O + Isosorbide 5-Mononitrate 2-Beta-D-Glucuronide -> D-glucuronate + Isosorbide 5-Mononitrate  (cytosol)
   Genes: 1154791.3.262_56.peg

103. Ketoprofen Glucuronide beta-glucuronidase
   H2O + Ketoprofen Glucuronide -> D-glucuronate + H+ + Ketoprofen (2-(3-Benzoylphenyl)Propionic Acid)  (cytosol)
   Genes: 1154791.3.262_56.peg

104. Losartan-N1-glucuronide beta-glucuronidase
   H2O + Losartan-N1-glucuronide -> D-glucuronate + H+ + Losartan  (cytosol)
   Genes: 1154791.3.262_56.peg

105. Losartan-M4 (glucuronide derivative) beta-glucuronidase
   H2O + Losartan-M4 (glucuronide derivative) -> D-glucuronate + H+ + Losartan-E3174/ losartan-M6  (cytosol)
   Genes: 1154791.3.262_56.peg

106. Losartan-N2-glucuronide / Losartan-M7 beta-glucuronidase
   H2O + Losartan-N2-glucuronide / Losartan-M7 -> D-glucuronate + H+ + Losartan  (cytosol)
   Genes: 1154791.3.262_56.peg

107. Midazolam-glucuronide beta-glucuronidase
   H2O + Midazolam-Glucuronide -> D-glucuronate + H+ + Midazolam  (cytosol)
   Genes: 1154791.3.262_56.peg

108. Midazolam Glucuronide beta-glucuronidase
   H2O + Midazolam Glucuronide -> D-glucuronate + Midazolam  (cytosol)
   Genes: 1154791.3.262_56.peg

109. Misonidazole Glucuronide beta-glucuronidase
   H2O + Misonidazole Glucuronide -> D-glucuronate + Misonidazole  (cytosol)
   Genes: 1154791.3.262_56.peg

110. Morphine 3-Glucuronide beta-glucuronidase
   H2O + Morphine 3-Glucuronide -> D-glucuronate + H+ + Morphine  (cytosol)
   Genes: 1154791.3.262_56.peg

111. Morphine 6-Glucuronide beta-glucuronidase
   H2O + Morphine 6-Glucuronide -> D-glucuronate + H+ + Morphine  (cytosol)
   Genes: 1154791.3.262_56.peg

112. Metronidazole Beta-D-Glucuronide beta-glucuronidase
   H2O + Metronidazole Beta-D-Glucuronide -> D-glucuronate + Metronidazole  (cytosol)
   Genes: 1154791.3.262_56.peg

113. Nisoldipine (M5) Glucuronide beta-glucuronidase
   H2O + Nisoldipine (M5) Glucuronide -> D-glucuronate + H+ + Nisoldipine (M5)  (cytosol)
   Genes: 1154791.3.262_56.peg

114. Norverapamil Glucuronide beta-glucuronidase
   H2O + H+ + Norverapamil Glucuronide -> D-glucuronate + Norverapamil  (cytosol)
   Genes: 1154791.3.262_56.peg

115. Nitrazepam Microbiota nitroreduction
   3 H+ + 3 NADPH + Nitrazepam, Benzalin, Neozepam <-> 7-Amino Nitrozepam + 2 H2O + 3 NADP+  (cytosol)
   Genes: 1154791.3.649.peg

116. N-Hydroxylated Phenacetin Glucuronide beta-glucuronidase
   N-Hydroxylated Phenacetin Glucuronide + H2O -> N-Hydroxylated Phenacetin + D-glucuronate  (cytosol)
   Genes: 1154791.3.262_56.peg

117. O-Desmethylepigalantamine Glucuronide beta-glucuronidase
   H2O + O-Desmethylepigalantamine Glucuronide -> D-glucuronate + O-Desmethylepigalantamine  (cytosol)
   Genes: 1154791.3.262_56.peg

118. O-Desmethylgalantamine Glucuronide beta-glucuronidase
   H2O + O-Desmethylgalantamine Glucuronide -> D-glucuronate + O-Desmethylgalantamine  (cytosol)
   Genes: 1154791.3.262_56.peg

119. Etravarine Monohydroxylated Glucuronide (M7) beta-glucuronidase
   H2O + Etravarine Monohydroxylated Glucuronide (M7) -> D-glucuronate + H+ + Etravarine Monohydroxylated (M1, M2, M3)  (cytosol)
   Genes: 1154791.3.262_56.peg

120. Phenobarbital O-Glucuronide beta-glucuronidase
   H2O + Phenobarbital O-Glucuronide -> D-glucuronate + P-Hydroxyphenobarbital  (cytosol)
   Genes: 1154791.3.262_56.peg

121. 3-(3-Hydroxyphenyl)Propionate Glucuronide beta-glucuronidase
   H2O + 3-(3-Hydroxyphenyl)Propionate Glucuronide -> D-glucuronate + p-hydroxyphenylpropionic acid  (cytosol)
   Genes: 1154791.3.262_56.peg

122. Phenacetin Glucuronide beta-glucuronidase
   H2O + Phenacetin Glucuronide -> N-Hydroxylated Phenacetin + D-glucuronate  (cytosol)
   Genes: 1154791.3.262_56.peg

123. Probenecid Acyl Beta-D-Glucuronide beta-glucuronidase
   H2O + Probenecid Acyl Beta-D-Glucuronide -> D-glucuronate + H+ + Probenecid  (cytosol)
   Genes: 1154791.3.262_56.peg

124. Prontosil Glucuronide beta-glucuronidase
   H2O + Prontosil Glucuronide -> D-glucuronate + Prontosil  (cytosol)
   Genes: 1154791.3.262_56.peg

125. Propranolol Glucuronide beta-glucuronidase
   H2O + Propranolol Glucuronide -> D-glucuronate + Propranolol  (cytosol)
   Genes: 1154791.3.262_56.peg

126. Paroxetine Mii Glucuronide beta-glucuronidase
   H2O + Paroxetine Mii Glucuronide -> D-glucuronate + H+ + Paroxetine Mii  (cytosol)
   Genes: 1154791.3.262_56.peg

127. Paroxetine Mi Glucuronide beta-glucuronidase
   H2O + Paroxetine Mi Glucuronide -> D-glucuronate + H+ + Paroxetine Mi  (cytosol)
   Genes: 1154791.3.262_56.peg

128. pitavastatin-glucuronide beta-glucuronidase
   2 H2O + pitavastatin-glucuronide -> 2 D-glucuronate + 2 H+ + pitavastatin  (cytosol)
   Genes: 1154791.3.262_56.peg

129. pravastatin glucuronide beta-glucuronidase
   H2O + pravastatin glucuronide -> D-glucuronate + pravastatin  (cytosol)
   Genes: 1154791.3.262_56.peg

130. Lactam N-Glucuronide Of R406 beta-glucuronidase
   H2O + Lactam N-Glucuronide Of R406 -> D-glucuronate + H+ + R406  (cytosol)
   Genes: 1154791.3.262_56.peg

131. Glucuronide R529 beta-glucuronidase
   H2O + Glucuronide R529 -> D-glucuronate + H+ + R529  (cytosol)
   Genes: 1154791.3.262_56.peg

132. Regorafenib-glucuronide beta-glucuronidase
   H2O + regorafenib-N-ß-glucuronide -> D-glucuronate + H+ + Regorafenib  (cytosol)
   Genes: 1154791.3.262_56.peg

133. Repaglinide Acyl-Beta-D-Glucuronide beta-glucuronidase
   H2O + Repaglinide Acyl-Beta-D-Glucuronide -> D-glucuronate + H+ + Repaglinide  (cytosol)
   Genes: 1154791.3.262_56.peg

134. SKF 104557 Carbamyl Glucuronide beta-glucuronidase
   H2O + SKF 104557 Carbamyl Glucuronide -> CO2 + D-glucuronate + H+ + SKF 104557 (N-Despropyl Ropinirole)  (cytosol)
   Genes: 1154791.3.262_56.peg

135. SKF 96990 Glucuronide beta-glucuronidase
   H2O + SKF 96990 Glucuronide -> D-glucuronate + SKF 96990  (cytosol)
   Genes: 1154791.3.262_56.peg

136. SKF 89124 Glucuronide beta-glucuronidase
   H2O + SKF 89124 Glucuronide -> D-glucuronate + Hydroxy Ropinirole  (cytosol)
   Genes: 1154791.3.262_56.peg

137. rosuvastatin-glucuronide beta-glucuronidase
   2 H2O + rosuvastatin-glucuronide -> 2 D-glucuronate + 2 H+ + rosuvastatin  (cytosol)
   Genes: 1154791.3.262_56.peg

138. R-6-Hydroxywarfarin Glucuronate beta-glucuronidase
   R-6-Hydroxywarfarin Glucuronate + H2O -> R-6-Hydroxywarfarin + D-glucuronate + 2 H+  (cytosol)
   Genes: 1154791.3.262_56.peg

139. R-7-Hydroxy Warfarin Glucuronate beta-glucuronidase
   R-7-Hydroxy Warfarin Glucuronate + H2O -> R-7-Hydroxywarfarin + D-glucuronate + 2 H+  (cytosol)
   Genes: 1154791.3.262_56.peg

140. R-8-Hydroxywarfarin Glucuronate beta-glucuronidase
   R-8-Hydroxywarfarin Glucuronate + H2O -> R-8-Hydroxywarfarin + D-glucuronate + 2 H+  (cytosol)
   Genes: 1154791.3.262_56.peg

141. SCH 488128 beta-glucuronidase
   H2O + SCH 488128 -> Ezetimibe + D-glucuronate  (cytosol)
   Genes: 1154791.3.262_56.peg

142. SCH 57871 Glucuronide beta-glucuronidase
   H2O + SCH 57871 Glucuronide -> D-glucuronate + SCH 57871  (cytosol)
   Genes: 1154791.3.262_56.peg

143. Nw 1689 Acyl Glucuronide beta-glucuronidase
   H2O + Nw 1689 Acyl Glucuronide -> D-glucuronate + H+ + Nw 1689 (N-Dealkylated Safinamide)  (cytosol)
   Genes: 1154791.3.262_56.peg

144. Sulfathiazole Glucuronide beta-glucuronidase
   H2O + Sulfathiazole Glucuronide -> D-glucuronate + Sulfathiazole  (cytosol)
   Genes: 1154791.3.262_56.peg

145. simvastatin-acyl-glucuronide beta-glucuronidase
   H2O + simvastatin-acyl-glucuronide -> D-glucuronate + H+ + simvastatin dihydroxy acid form  (cytosol)
   Genes: 1154791.3.262_56.peg

146. 2-Sulfamoylacetylphenol Glucuronide beta-glucuronidase
   H2O + 2-Sulfamoylacetylphenol Glucuronide -> D-glucuronate + H+ + 2-Sulfamoylacetylphenol  (cytosol)
   Genes: 1154791.3.262_56.peg

147. SN38 glucuronide beta-glucuronidase
   H2O + SN38 glucuronide -> D-glucuronate + H+ + SN-38  (cytosol)
   Genes: 1154791.3.262_56.peg

148. Sulfinpyrazone Glucuronide beta-glucuronidase
   H2O + Sulfinpyrazone Glucuronide -> D-glucuronate + Sulfinpyrazone  (cytosol)
   Genes: 1154791.3.262_56.peg

149. Sulfinpyrazone Sulfone Glucuronide beta-glucuronidase
   H2O + Sulfinpyrazone Sulfone Glucuronide -> D-glucuronate + Sulfinpyrazone Sulfone  (cytosol)
   Genes: 1154791.3.262_56.peg

150. Sitagliptin M3 (Ether Glucuronide Conjugate Of A Hydroxylated Derivative) beta-glucuronidase
   H2O + Sitagliptin M3 (Ether Glucuronide Conjugate Of A Hydroxylated Derivative) -> D-glucuronate + Sitagliptin  (cytosol)
   Genes: 1154791.3.262_56.peg

151. Sitagliptin M4 (N-Carbomyl Glucuronide Conjugate) beta-glucuronidase
   H2O + H+ + Sitagliptin M4 (N-Carbomyl Glucuronide Conjugate) -> CO2 + D-glucuronate + Sitagliptin  (cytosol)
   Genes: 1154791.3.262_56.peg

152. S-4-Hydroxywarfarin Glucuronate beta-glucuronidase
   S-4-Hydroxywarfarin Glucuronate + H2O -> S-4-Hydroxywarfarin + D-glucuronate + 2 H+  (cytosol)
   Genes: 1154791.3.262_56.peg

153. S-6-Hydroxywarfarin Glucuronate beta-glucuronidase
   S-6-Hydroxywarfarin Glucuronate + H2O -> S-6-Hydroxywarfarin + D-glucuronate + 2 H+  (cytosol)
   Genes: 1154791.3.262_56.peg

154. N-(2-Methyl-3-Chlorophenyl)-Anthranilic Acid beta-glucuronidase
   H2O + N-(2-Methyl-3-Chlorophenyl)-Anthranilic Acid -> D-glucuronate + H+ + Tolfenamic Acid  (cytosol)
   Genes: 1154791.3.262_56.peg

155. Troglitazone Glucuronide beta-glucuronidase
   H2O + Troglitazone Glucuronide -> D-glucuronate + Troglitazone  (cytosol)
   Genes: 1154791.3.262_56.peg

156. N-(2-Hydroxymethyl-3-Chlorophenyl)-Anthranilic Acid beta-glucuronidase
   H2O + N-(2-Hydroxymethyl-3-Chlorophenyl)-Anthranilic Acid -> D-glucuronate + H+ + Tolfenamic Acid 2  (cytosol)
   Genes: 1154791.3.262_56.peg

157. N-(2-Hydroxymethyl-3-Chloro-4-Hydroxyphenyl)-Anthranilic Acid beta-glucuronidase
   H2O + N-(2-Hydroxymethyl-3-Chloro-4-Hydroxyphenyl)-Anthranilic Acid -> D-glucuronate + H+ + Tolfenamic Acid 2A  (cytosol)
   Genes: 1154791.3.262_56.peg

158. N-(2-Formyl-3-Chlorophenyl) Anthranilic Acid beta-glucuronidase
   H2O + N-(2-Formyl-3-Chlorophenyl) Anthranilic Acid -> D-glucuronate + H+ + Tolfenamic Acid 3  (cytosol)
   Genes: 1154791.3.262_56.peg

159. Tolfenamic Acid M4A beta-glucuronidase
   H2O + Tolfenamic Acid M4A -> D-glucuronate + H+ + Tolfenamic Acid 1A  (cytosol)
   Genes: 1154791.3.262_56.peg

160. N-(2-Methyl-3- Chloro-4-Hydroxyphenyl)-Anthranilic Acid beta-glucuronidase
   H2O + N-(2-Methyl-3- Chloro-4-Hydroxyphenyl)-Anthranilic Acid -> D-glucuronate + H+ + Tolfenamic Acid 1A  (cytosol)
   Genes: 1154791.3.262_56.peg

161. Tolfenamic Acid M5A beta-glucuronidase
   H2O + Tolfenamic Acid M5A -> D-glucuronate + Tolfenamic Acid 1B  (cytosol)
   Genes: 1154791.3.262_56.peg

162. Tolfenamic Acid M5B beta-glucuronidase
   H2O + Tolfenamic Acid M5B -> D-glucuronate + N-(2-Methyl-3-Chloro-5-Hydroxyphenyl)-Anthranilic Acid  (cytosol)
   Genes: 1154791.3.262_56.peg

163. N-(2-Methyl-3-Chloro-5-Hydroxyphenyl)-Anthranilic Acid beta-glucuronidase
   H2O + N-(2-Methyl-3-Chloro-5-Hydroxyphenyl)-Anthranilic Acid -> D-glucuronate + H+ + Tolfenamic Acid 1B  (cytosol)
   Genes: 1154791.3.262_56.peg

164. N-(2-Carboxy-3-Chlorophenyl)-Anthranilic Acid beta-glucuronidase
   H2O + N-(2-Carboxy-3-Chlorophenyl)-Anthranilic Acid -> D-glucuronate + H+ + Tolfenamic Acid 4  (cytosol)
   Genes: 1154791.3.262_56.peg

165. N-(2-Methyl-3-Chloro-4-Metoxyphenyl)-Anthranilic Acid beta-glucuronidase
   H2O + N-(2-Methyl-3-Chloro-4-Metoxyphenyl)-Anthranilic Acid -> D-glucuronate + H+ + Tolfenamic Acid 1X  (cytosol)
   Genes: 1154791.3.262_56.peg

166. Telmisartan Glucuronide beta-glucuronidase
   H2O + Telmisartan Glucuronide -> D-glucuronate + H+ + Telmisartan  (cytosol)
   Genes: 1154791.3.262_56.peg

167. Tolcapone N-Acetyl Amino Glucuronide beta-glucuronidase
   H2O + Tolcapone N-Acetyl Amino Glucuronide -> D-glucuronate + Tolcapone N-Acetyl Amino Metabolite  (cytosol)
   Genes: 1154791.3.262_56.peg

168. Tolcapone Amine Glucuronide beta-glucuronidase
   H2O + Tolcapone Amine Glucuronide -> D-glucuronate + Tolcapone Amine Derivative  (cytosol)
   Genes: 1154791.3.262_56.peg

169. Tolcapone 3-Beta-D-Glucuronide beta-glucuronidase
   H2O + Tolcapone 3-Beta-D-Glucuronide -> D-glucuronate + Tolcapone  (cytosol)
   Genes: 1154791.3.262_56.peg

170. Tempol 1-O-Glucuronide And 4-O-Glucoside beta-glucuronidase
   H2O + Tempol 1-O-Glucuronide And 4-O-Glucoside -> D-glucuronate + H+ + Tempol 4-O-Glucoside  (cytosol)
   Genes: 1154791.3.262_56.peg

171. Tempol 4-O-Glucuronide beta-glucuronidase
   H2O + Tempol 4-O-Glucuronide -> D-glucuronate + H+ + Tempol Hydroxylamine  (cytosol)
   Genes: 1154791.3.262_56.peg

172. thiomethyl-sulphoxide-acetaminophen-glucuronide beta-glucuronidase
   H2O + thiomethyl-sulphoxide-acetaminophen-glucuronide -> D-glucuronate + thiomethyl-sulphoxide-conjugate-acetaminophen  (cytosol)
   Genes: 1154791.3.262_56.peg

173. Eltrombopag M3 (Glucuronide Conjugate) beta-glucuronidase
   2 S-Adenosyl-L-homocysteine + Eltrombopag M3 (Glucuronide Conjugate) + 4 H+ + 2 NADH -> 2 S-Adenosyl-L-methionine + D-glucuronate + 2 NAD+ + Sb-611855 (Intermediate Of M3)  (cytosol)
   Genes: 1154791.3.262_56.peg

174. glucuronide-conjugate of 3-methoxy-acetaminophen beta-glucuronidase
   S-Adenosyl-L-methionine + glucuronide-conjugate of 3-methoxy-acetaminophen + H2O -> 3-methoxy-acetaminophen + S-Adenosyl-L-homocysteine + D-glucuronate + H+  (cytosol)
   Genes: 1154791.3.262_56.peg

Subsystem: Drug metabolism